De Novo Triacylglycerol Biosynthesis TG(15:0/16:1(9Z)/20:3(8Z,11Z,14Z)) (SMP0073558, PW074574)

Organism: Bos taurus
Category: Metabolic

Summary
A triglyceride (TG, triacylglycerol, TAG, or triacylglyceride) is an ester derived from glycerol and three fatty acids. Triglycerides are the main constituents of body fat in humans and other animals, as well as vegetable fat. They are also present in the blood to enable the bidirectional transference of adipose fat and blood glucose from the liver, and are a major component of human skin oils (Wikipedia). De novo biosynthesis of triglycerides is also known as the phosphatidic acid pathway, and it is mainly associated with the liver and adipose tissue. All membrane-localized enzymes are coloured dark green in the image. First, dihydroxyacetone phosphate (or glycerone phosphate) from glycolysis is used by the cytosolic enzyme glycerol-3-phosphate dehydrogenase [NAD(+)] to synthesize sn-glycerol 3-phosphate. Second, the mitochondrial outer membrane enzyme glycerol-3-phosphate acyltransferase esterifies an acyl-group to the sn-1 position of sn-glycerol 3-phosphate to form 1-acyl-sn-glycerol 3-phosphate (lysophosphatidic acid or LPA). The next three steps are localized to the endoplasmic reticulum membrane. The enzyme 1-acyl-sn-glycerol-3-phosphate acyltransferase converts LPA into phosphatidic acid (1,2-diacyl-sn-glycerol 3-phosphate) by esterifying an acyl-group to the sn-2 position of the glycerol backbone. Next, magnesium-dependent phosphatidate phosphatase catalyzes the conversion of phosphatidic acid into diacylglycerol. Last, the enzyme diacylglycerol O-acyltransferase synthesizes triacylglycerol from diacylglycerol and a fatty acyl-CoA.

Reactions
1. NADH + Dihydroxyacetone phosphate + Hydrogen Ion => NAD + Glycerol 3-phosphate; catalyst: Glycerol-3-phosphate dehydrogenase [NAD(+)], cytoplasmic (GPD1)
2. Pentadecanoyl-CoA + Glycerol 3-phosphate => Coenzyme A + LPA(15:0/0:0); catalyst: Dihydroxyacetone phosphate acyltransferase (GNPAT)
3. Transport: LPA(15:0/0:0) [Mitochondrial Outer Membrane] => LPA(15:0/0:0) [Endoplasmic Reticulum Membrane]
4. LPA(15:0/0:0) + Palmitoleyl-CoA => Coenzyme A + PA(15:0/16:1(9Z)); catalyst: 1-acyl-sn-glycerol-3-phosphate acyltransferase alpha (AGPAT1)
5. Water + PA(15:0/16:1(9Z)) => DG(15:0/16:1(9Z)/0:0) + Phosphate; catalyst: Lipin 1 (LPIN1)
6. DG(15:0/16:1(9Z)/0:0) + Dihomo-gamma-Linolenoyl-CoA => Coenzyme A + TG(15:0/16:1(9Z)/20:3(8Z,11Z,14Z)); catalyst: Diacylglycerol O-acyltransferase 1 (DGAT1)

Linked pathways
Glycolysis via Dihydroxyacetone phosphate

Proteins
Glycerol-3-phosphate dehydrogenase [NAD(+)], cytoplasmic (GPD1, Q5EA88); Dihydroxyacetone phosphate acyltransferase (GNPAT, A4IF87); Lipin 1 (LPIN1, E1BPE8); Diacylglycerol O-acyltransferase 1 (DGAT1, Q8MK44); 1-acyl-sn-glycerol-3-phosphate acyltransferase alpha (AGPAT1, Q95JH2)

Metabolites
Coenzyme A; DG(15:0/16:1(9Z)/0:0); Dihomo-gamma-Linolenoyl-CoA; Dihydroxyacetone phosphate; Glycerol 3-phosphate; Hydrogen Ion; LPA(15:0/0:0); NAD; NADH; PA(15:0/16:1(9Z)); Palmitoleyl-CoA; Pentadecanoyl-CoA; Phosphate; TG(15:0/16:1(9Z)/20:3(8Z,11Z,14Z)); Water